One subsystem of OptFlux repository model iMB745, a genome-scale metabolic model of Methanosarcina acetivorans C2A: 5 reactions and 11 genes.
The model file names no subsystems; reactions are grouped by the subsystem or pathway that their identifiers have in BiGG, VMH, KEGG or MetaCyc, so a group may be only a fragment of its pathway.

1. Glutamate dehydrogenase  NAD, EC 1.4.1.2, 1.4.1.3, 1.4.1.4
   akg + h + nadh + nh4 → glu-L + h2o + nad  (cytoplasm)
   Genes: MA_RS16565 [MA3169]

2. Glutamine synthetase, EC 6.3.1.2
   atp + glu-L + nh4 → adp + gln-L + h + pi  (cytoplasm)
   Genes: glnA [MA4216]

3. Glutamyl-tRNA(Gln) amidotransferase, EC 6.3.5.7
   atp + gln-L + glutrna(gln) + h2o → adp + glntrna + glu-L + h + pi  (cytoplasm)
   Genes: gatD [MA1317] and gatE [MA2862] and gatC [MA4522] and gatA [MA4523] and gatB [MA4524]

4. Glutamate Decarboxylase, EC 4.1.1.15
   glu-L + h → 4abut + co2  (cytoplasm)
   Genes: gad [MA1949]

5. GLUS F420
   akg + f420-2h2 + gln-L → f420-2 + 2 glu-L + h  (cytoplasm)
   Genes: gltA [MA3787] or glnA [MA4216] or MA_RS22025 [MA4217] or MA_RS22030 [MA4218]

Subsystem: Glutamate metabolism